Cholesterol metabolism in Salmonella enterica subsp enterica serovar Agona str 53 F 08
Subsystem of AGORA2 Salmonella enterica subsp enterica serovar Agona str 53 F 08, a genome-scale metabolic model of Salmonella enterica subsp enterica serovar Agona str 53 F 08, version 2.01. It holds 5 reactions and 6 genes.

- Dimethylallyl diphosphate + Isopentenyl diphosphate → Geranyl diphosphate + Diphosphate in the cytosol. Dimethylallyltranstransferase (EC 2.5.1.1), encoded by unknown gene and (WP_000348074.1 or SA53_RS18845) and unknown gene and (WP_001047354.1 or SA53_RS23570).
- Geranyl diphosphate + Isopentenyl diphosphate → Farnesyl diphosphate + Diphosphate in the cytosol. Geranyltranstransferase (EC 2.5.1.10), encoded by (unknown gene and (SA53_RS18845 or WP_000348074.1) and unknown gene and (WP_001047354.1 or SA53_RS23570)) or (SA53_RS18845 or WP_000348074.1).
- Farnesyl diphosphate + Isopentenyl diphosphate → 2-trans,6-trans,10-trans-geranylgeranyl diphosphate(3-) + Diphosphate in the cytosol. Farnesyltranstransferase (EC 2.5.1.29), encoded by WP_001047354.1 or SA53_RS23570.
- Farnesyl diphosphate + Isopentenyl diphosphate → Diphosphate + trans,trans,cis-Geranylgeranyl diphosphate in the cytosol. Farnesyltranstransferase (Trans, Trans, Cis-Geranylgeranyl Diphosphate-Generating) (EC 2.5.1.-), encoded by SA53_RS27095.
- proton + Nicotinamide adenine dinucleotide - reduced + O2 + squalene → (S)-2,3-epoxysqualene + Water + Nicotinamide adenine dinucleotide in the cytosol. Squalene epoxidase (nad[c]), encoded by WP_000826828.1.

Genes: WP_000348074.1, SA53_RS18845, WP_001047354.1, SA53_RS23570, SA53_RS27095, WP_000826828.1